agita_genomic (mishakula-group/Dechloromonas_agitata_GSM): all-trans-farnesol biosynthesis
Organism: an organism or community that the file does not name
4 reactions and 2 genes.

1. Isopentenyl-diphosphate delta3-delta2-isomerase, EC 5.3.3.2
   Isopentenyldiphosphate-c0 <-> DMAPP-c0  (cytosol)
   KEGG R01123; MetaNetX MNXR100796

2. GPPSYN-RXN, EC 2.5.1.1
   Isopentenyldiphosphate-c0 + DMAPP-c0 <-> PPi-c0 + H+-c0 + Geranyldiphosphate-c0  (cytosol)
   Genes: NZ_KI912532_1_3431477_3432358
   KEGG R01658; MetaNetX MNXR97512

3. Geranyl-diphosphate:isopentenyl-diphosphate geranyltrans-transferase, EC 2.5.1.10
   Isopentenyldiphosphate-c0 + Geranyldiphosphate-c0 -> PPi-c0 + H+-c0 + Farnesyldiphosphate-c0  (cytosol)
   Genes: NZ_KI912532_1_3431495_3432334
   KEGG R02003; MetaNetX MNXR99634

4. Isopentenyl phosphate isomerase, EC 5.3.3.2
   Isopentenyl phosphate <-> DMAP  (cytosol)

Genes: NZ_KI912532_1_3431477_3432358, NZ_KI912532_1_3431495_3432334